Pathway: Vitamin B6 metabolism - Listeria monocytogenes SLCC2540 (serotype 3b)
KEGG pathway lmot00750
Organism: Listeria monocytogenes SLCC2540 (serotype 3b) (Prokaryotes > Bacteria > Bacilli > Listeria)
The steps and any description are KEGG's general ones. This genome's genes are matched to them by orthology.
Class: Metabolism > Metabolism of cofactors and vitamins

## Reactions
2-Oxo-3-hydroxy-4-phosphobutanoate <=> O-Phospho-4-hydroxy-L-threonine. O-Phospho-4-hydroxy-L-threonine + 2-Oxoglutarate <=> 2-Oxo-3-hydroxy-4-phosphobutanoate + L-Glutamate (R05085, EC 2.6.1.52). Catalysed by phosphoserine aminotransferase: serC (LMOSLCC2540_2875).
D-Ribose 5-phosphate + D-Glyceraldehyde 3-phosphate + L-Glutamine => Pyridoxal phosphate. D-Ribose 5-phosphate + D-Glyceraldehyde 3-phosphate + L-Glutamine <=> Pyridoxal phosphate + L-Glutamate + 3 H2O + Orthophosphate (R10089, EC 4.3.3.6). Catalysed by pyridoxal 5'-phosphate synthase pdxS subunit: pdxS (LMOSLCC2540_2197); pyridoxal 5'-phosphate synthase pdxT subunit: LMOSLCC2540_2198.
O-Phospho-4-hydroxy-L-threonine => 4-Hydroxy-L-threonine. O-Phospho-4-hydroxy-L-threonine + H2O <=> 4-Hydroxy-L-threonine + Orthophosphate (R05086, EC 4.2.3.1). Catalysed by threonine synthase: thrC (LMOSLCC2540_2579).
Pyridoxal => Pyridoxal phosphate. ATP + Pyridoxal <=> ADP + Pyridoxal phosphate (R00174, EC 2.7.1.35). Catalysed by pyridoxine kinase: thiD-2 (LMOSLCC2540_0673).
Pyridoxine => Pyridoxine phosphate. ATP + Pyridoxine <=> ADP + Pyridoxine phosphate (R01909, EC 2.7.1.35). Catalysed by pyridoxine kinase: thiD-2.
Pyridoxamine => Pyridoxamine phosphate. ATP + Pyridoxamine <=> ADP + Pyridoxamine phosphate (R02493, EC 2.7.1.35). Catalysed by pyridoxine kinase: thiD-2.

## Modules complete in this genome
Pyridoxal phosphate biosynthesis, R5P + glyceraldehyde-3P + glutamine => pyridoxal-P (M00916)
